Pentose phosphate pathway in Saccharomyces cerevisiae S288C
Subsystem of Model Exported from COBRA Toolbox (hongzhonglu/yeast_GEM_multi_omics_analysis), a genome-scale metabolic model of Saccharomyces cerevisiae S288C. It holds 12 reactions and 17 genes.

1. phosphoglucomutase
   D-glucose 6-phosphate <-> D-glucose 1-phosphate  (cytoplasm)
   Genes: PGM2 or PGM1

2. phosphopentomutase
   alpha-D-ribose 1-phosphate(2-) <-> ribose-5-phosphate  (cytoplasm)
   Genes: PGM1 or PGM2 or PRM15

3. phosphoribosylpyrophosphate synthetase
   ATP + ribose-5-phosphate -> AMP + H+ + PRPP  (cytoplasm)
   Genes: (PRS1 and PRS2) or (PRS1 and PRS3) or (PRS1 and PRS4) or (PRS2 and PRS5) or (PRS4 and PRS5)

4. ribose-5-phosphate isomerase
   D-ribulose 5-phosphate <-> ribose-5-phosphate  (cytoplasm)
   Genes: RKI1

5. transketolase 1
   D-xylulose 5-phosphate + ribose-5-phosphate <-> glyceraldehyde 3-phosphate + sedoheptulose 7-phosphate  (cytoplasm)
   Genes: TKL2 or TKL1

6. transketolase 2
   D-erythrose 4-phosphate + D-xylulose 5-phosphate <-> D-fructose 6-phosphate + glyceraldehyde 3-phosphate  (cytoplasm)
   Genes: TKL2 or TKL1

7. D-Gluconate:NADP+ 5-oxidoreductase
   H+ + NADPH + 5-dehydro-D-gluconate -> NADP(+) + D-gluconate  (cytoplasm)

8. glucose 6-phosphate dehydrogenase
   D-glucose 6-phosphate + NADP(+) -> 6-O-phosphono-D-glucono-1,5-lactone + H+ + NADPH  (cytoplasm)
   Genes: ZWF1

9. 6-phosphogluconolactonase
   6-O-phosphono-D-glucono-1,5-lactone + H2O -> 6-phospho-D-gluconate + H+  (cytoplasm)
   Genes: SOL4 or SOL3

10. phosphogluconate dehydrogenase
   6-phospho-D-gluconate + NADP(+) -> CO2 + D-ribulose 5-phosphate + NADPH  (cytoplasm)
   Genes: GND2 or GND1

11. ribulose 5-phosphate 3-epimerase
   D-ribulose 5-phosphate <-> D-xylulose 5-phosphate  (cytoplasm)
   Genes: RPE1

12. 6-phosphogluconate phosphatase
   6-phospho-D-gluconate + H2O -> phosphate + D-gluconate  (cytoplasm)
   Note: metabolites observed in metabolomics data (PR #156) | model.S(610,3928) curated (PR #222)